A KEGG organism pathway
Organism: Vibrio vulnificus CMCP6 (Prokaryotes > Bacteria > other Gammaproteobacteria > Vibrio)
Genes are placed on KEGG's reference pathway by orthology. The organism may not use every step.

Genes:
  nth (VV1_3099): endonuclease III [K10773; EC 3.2.2.-, 4.2.99.18]
  ung (VV1_0540): uracil-DNA glycosylase [K03648; EC 3.2.2.27]
  mutY (VV1_1515): A/G-specific adenine glycosylase [K03575; EC 3.2.2.31]
  mutM (VV1_0821): formamidopyrimidine-DNA glycosylase [K10563; EC 3.2.2.23, 4.2.99.18]
  VV1_1518: 3-methyladenine DNA glycosylase [K01247; EC 3.2.2.21]
  VV2_1208: 3-methyladenine DNA glycosylase [K13529; EC 3.2.2.21]
  VV1_2873: DNA-3-methyladenine glycosylase [K01246; EC 3.2.2.20]
  xth (VV1_2106): exodeoxyribonuclease III [K01142; EC 3.1.11.2]
  VV1_0541: Endonuclease IV [K01151; EC 3.1.21.2]
  VV1_0901: DNA polymerase I [K02335; EC 2.7.7.7]
  recJ (VV1_0528): single-stranded-DNA-specific exonuclease RecJ [K07462; EC 3.1.-.-]
  ligA (VV1_0206): DNA ligase, NAD-dependent [K01972; EC 6.5.1.2]

Name of this pathway: Base excision repair - Vibrio vulnificus CMCP6
KEGG pathway vvu03410
Class: Genetic Information Processing > Replication and repair

Base excision repair (BER) is the predominant DNA damage repair pathway for the processing of small base lesions, derived from oxidation and alkylation damages. BER is normally defined as DNA repair initiated by lesion-specific DNA glycosylases and completed by either of the two sub-pathways: short-patch BER where only one nucleotide is replaced and long-patch BER where 2-13 nucleotides are replaced. Each sub-pathway of BER relies on the formation of protein complexes that assemble at the site of the DNA lesion and facilitate repair in a coordinated fashion. This process of complex formation appears to provide an increase in specificity and efficiency to the BER pathway, thereby facilitating the maintenance of genome integrity by preventing the accumulation of highly toxic repair intermediates.
